OSuccModel (HelgeMonsson/MasterThesis): Transport, Inner Membrane (part 2 of 3)
Organism: Escherichia coli str. K-12 substr. MG1655
366 reactions and 299 genes.
The model file names no subsystems; reactions are grouped by the subsystem or pathway that their identifiers have in BiGG, VMH, KEGG or MetaCyc, so a group may be only a fragment of its pathway.

130. D-fructuronate transport via proton symport, reversible (periplasm)
   D-Fructuronate [periplasm] + H+ [periplasm] <-> D-Fructuronate [cytosol] + H+ [cytosol]
   Genes: gntP [b4321]

131. Fructose transport via PEP:Pyr PTS (f6p generating) (periplasm)
   D-Fructose [periplasm] + Phosphoenolpyruvate [cytosol] -> D-Fructose 6-phosphate [cytosol] + Pyruvate [cytosol]
   Genes: manY [b1818] and manX [b1817] and ptsI [b2416] and manZ [b1819] and ptsH [b2415]

132. D-fructose transport via PEP:Pyr PTS (periplasm)
   D-Fructose [periplasm] + Phosphoenolpyruvate [cytosol] -> D-Fructose 1-phosphate [cytosol] + Pyruvate [cytosol]
   Genes: ptsH [b2415] and fruA [b2167] and fruB [b2169] and ptsI [b2416]

133. L-fucose transport via proton symport (periplasm)
   L-Fucose [periplasm] + H+ [periplasm] <-> L-Fucose [cytosol] + H+ [cytosol]
   Genes: fucP [b2801]

134. Fumarate transport via proton symport (2 H) (periplasm)
   Fumarate [periplasm] + 2 H+ [periplasm] -> Fumarate [cytosol] + 2 H+ [cytosol]
   Genes: dctA [b3528]

135. Fumarate transport via proton symport (3 H) (periplasm)
   Fumarate [periplasm] + 3 H+ [periplasm] -> Fumarate [cytosol] + 3 H+ [cytosol]
   Genes: dcuA [b4138] or dcuB [b4123] or dcuC [b0621]

136. F- efflux transport
   Fluoride [cytosol] -> Fluoride [periplasm]
   Genes: crcB [b0624]

137. Sn-glycerol-3-phosphocholine transport via ABC system (periplasm)
   ATP [cytosol] + Sn-Glycero-3-phosphocholine [periplasm] + H2O [cytosol] -> ADP [cytosol] + Sn-Glycero-3-phosphocholine [cytosol] + H+ [cytosol] + Phosphate [cytosol]
   Genes: ugpC [b3450] and ugpE [b3451] and ugpB [b3453] and ugpA [b3452]

138. Sn-glycerol-3-phosphoethanolamine transport via ABC system (periplasm)
   ATP [cytosol] + Sn-Glycero-3-phosphoethanolamine [periplasm] + H2O [cytosol] -> ADP [cytosol] + Sn-Glycero-3-phosphoethanolamine [cytosol] + H+ [cytosol] + Phosphate [cytosol]
   Genes: ugpC [b3450] and ugpE [b3451] and ugpB [b3453] and ugpA [b3452]

139. Sn-glycerol-3-phosphoglycerol transport via ABC system (periplasm)
   ATP [cytosol] + Glycerophosphoglycerol [periplasm] + H2O [cytosol] -> ADP [cytosol] + Glycerophosphoglycerol [cytosol] + H+ [cytosol] + Phosphate [cytosol]
   Genes: ugpC [b3450] and ugpE [b3451] and ugpB [b3453] and ugpA [b3452]

140. Sn-glycerol-3-phosphoethanolamine transport via ABC system (periplasm)
   ATP [cytosol] + Sn-Glycero-3-phospho-1-inositol [periplasm] + H2O [cytosol] -> ADP [cytosol] + Sn-Glycero-3-phospho-1-inositol [cytosol] + H+ [cytosol] + Phosphate [cytosol]
   Genes: ugpC [b3450] and ugpE [b3451] and ugpB [b3453] and ugpA [b3452]

141. Sn-glycerol-3-phosphoserine transport via ABC system (periplasm)
   ATP [cytosol] + Glycerophosphoserine [periplasm] + H2O [cytosol] -> ADP [cytosol] + Glycerophosphoserine [cytosol] + H+ [cytosol] + Phosphate [cytosol]
   Genes: ugpC [b3450] and ugpE [b3451] and ugpB [b3453] and ugpA [b3452]

142. Glucose-6-phosphate transport via phosphate antiport (periplasm)
   D-Glucose 6-phosphate [periplasm] + 2 Phosphate [cytosol] -> D-Glucose 6-phosphate [cytosol] + 2 Phosphate [periplasm]
   Genes: uhpT [b3666]

143. L-galactonate transport via proton symport (periplasm)
   L-Galactonate [periplasm] + H+ [periplasm] -> L-Galactonate [cytosol] + H+ [cytosol]
   Genes: lgoT [b4356]

144. D-galactonate transport via proton symport (periplasm)
   D-Galactonate [periplasm] + H+ [periplasm] -> D-Galactonate [cytosol] + H+ [cytosol]
   Genes: dgoT [b3691]

145. D-galactarte transport via proton symport, reversible (periplasm)
   D-Galactarate [periplasm] + H+ [periplasm] <-> D-Galactarate [cytosol] + H+ [cytosol]
   Genes: gudP [b2789] or garP [b3127]

146. Galactitol transport via PEP:Pyr PTS (periplasm)
   Galactitol [periplasm] + Phosphoenolpyruvate [cytosol] -> Galactitol 1-phosphate [cytosol] + Pyruvate [cytosol]
   Genes: gatC [b2092] and ptsH [b2415] and gatA [b2094] and gatB [b2093] and ptsI [b2416]

147. D-galacturonate transport via proton symport, reversible (periplasm)
   D-Galacturonate [periplasm] + H+ [periplasm] <-> D-Galacturonate [cytosol] + H+ [cytosol]
   Genes: exuT [b3093]

148. D-galactose transport via ABC system (periplasm), EC 3.6.3.17
   ATP [cytosol] + D-Galactose [periplasm] + H2O [cytosol] -> ADP [cytosol] + D-Galactose [cytosol] + H+ [cytosol] + Phosphate [cytosol]
   Genes: (mglC [b2148] and mglA [b2149] and mglB [b2150]) or (ytfQ [b4227] and ytfT [b4230] and ytfR [b4485] and yjfF [b4231])

149. D-galactose transport in via proton symport (periplasm)
   D-Galactose [periplasm] + H+ [periplasm] -> D-Galactose [cytosol] + H+ [cytosol]
   Genes: galP [b2943]

150. D-Glucosamine 6-phosphate transport via phosphate antiport (periplasm)
   D-Glucosamine 6-phosphate [periplasm] + 2 Phosphate [cytosol] -> D-Glucosamine 6-phosphate [cytosol] + 2 Phosphate [periplasm]
   Genes: uhpT [b3666]

151. D-glucosamine transport via PEP:Pyr PTS (periplasm)
   D-Glucosamine [periplasm] + Phosphoenolpyruvate [cytosol] -> D-Glucosamine 6-phosphate [cytosol] + Pyruvate [cytosol]
   Genes: ptsH [b2415] and ptsI [b2416] and manZ [b1819] and manX [b1817] and manY [b1818]

152. D-gluconate transport via proton symport, reversible (periplasm)
   D-Gluconate [periplasm] + H+ [periplasm] <-> D-Gluconate [cytosol] + H+ [cytosol]
   Genes: gntP [b4321] or gntU [b4476] or gntT [b3415] or idnT [b4265]

153. D-glucarate transport via proton symport, reversible (periplasm)
   D-Glucarate [periplasm] + H+ [periplasm] <-> D-Glucarate [cytosol] + H+ [cytosol]
   Genes: garP [b3127] or gudP [b2789]

154. D-glucuronate transport via proton symport, reversible (periplasm)
   D-Glucuronate [periplasm] + H+ [periplasm] <-> D-Glucuronate [cytosol] + H+ [cytosol]
   Genes: kdgT [b3909] or exuT [b3093]

155. D-glucose transport via ABC system (periplasm), EC 3.6.3.17
   ATP [cytosol] + D-Glucose [periplasm] + H2O [cytosol] -> ADP [cytosol] + D-Glucose [cytosol] + H+ [cytosol] + Phosphate [cytosol]
   Genes: mglA [b2149] and mglC [b2148] and mglB [b2150]

156. D-glucose transport via PEP:Pyr PTS (periplasm)
   D-Glucose [periplasm] + Phosphoenolpyruvate [cytosol] -> D-Glucose 6-phosphate [cytosol] + Pyruvate [cytosol]
   Genes: (malX [b1621] and ptsH [b2415] and crr [b2417] and ptsI [b2416]) or (ptsG [b1101] and ptsI [b2416] and ptsH [b2415] and crr [b2417]) or (manZ [b1819] and ptsH [b2415] and manY [b1818] and manX [b1817] and ptsI [b2416])

157. D-glucose transport in via proton symport (periplasm)
   D-Glucose [periplasm] + H+ [periplasm] -> D-Glucose [cytosol] + H+ [cytosol]
   Genes: galP [b2943]

158. L-glutamine transport via ABC system (periplasm), EC 3.6.3.21
   ATP [cytosol] + L-Glutamine [periplasm] + H2O [cytosol] -> ADP [cytosol] + L-Glutamine [cytosol] + H+ [cytosol] + Phosphate [cytosol]
   Genes: glnH [b0811] and glnQ [b0809] and glnP [b0810]

159. L-glutamate transport via ABC system (periplasm), EC 3.6.3.21
   ATP [cytosol] + L-Glutamate [periplasm] + H2O [cytosol] -> ADP [cytosol] + L-Glutamate [cytosol] + H+ [cytosol] + Phosphate [cytosol]
   Genes: gltK [b0653] and gltI [b0655] and gltJ [b0654] and gltL [b0652]

160. 4-aminobutyrate/glutamate antiport (periplasm)
   4-Aminobutanoate [cytosol] + L-Glutamate [periplasm] <-> 4-Aminobutanoate [periplasm] + L-Glutamate [cytosol]
   Genes: gadC [b1492]

161. 4-aminobutyrate transport in via proton symport (periplasm)
   4-Aminobutanoate [periplasm] + H+ [periplasm] -> 4-Aminobutanoate [cytosol] + H+ [cytosol]
   Genes: gabP [b2663]

162. L-glutamate transport via proton symport, reversible (periplasm)
   L-Glutamate [periplasm] + H+ [periplasm] <-> L-Glutamate [cytosol] + H+ [cytosol]
   Genes: gltP [b4077]

163. Na+/glutamate symport (periplasm)
   L-Glutamate [periplasm] + Sodium [periplasm] -> L-Glutamate [cytosol] + Sodium [cytosol]
   Genes: gltS [b3653]

164. Glyceraldehyde facilitated diffusion (periplasm)
   D-Glyceraldehyde [periplasm] <-> D-Glyceraldehyde [cytosol]
   Genes: glpF [b3927]

165. Sn-Glycerol 2-phosphate transport via ABC system (periplasm)
   ATP [cytosol] + Glycerol 2-phosphate [periplasm] + H2O [cytosol] -> ADP [cytosol] + Glycerol 2-phosphate [cytosol] + H+ [cytosol] + Phosphate [cytosol]
   Genes: ugpC [b3450] and ugpB [b3453] and ugpE [b3451] and ugpA [b3452]

166. Sn-Glycerol 3-phosphate transport via ABC system (periplasm), EC 3.6.3.20
   ATP [cytosol] + Glycerol 3-phosphate [periplasm] + H2O [cytosol] -> ADP [cytosol] + Glycerol 3-phosphate [cytosol] + H+ [cytosol] + Phosphate [cytosol]
   Genes: ugpA [b3452] and ugpE [b3451] and ugpB [b3453] and ugpC [b3450]

167. Glycerol-3-phosphate : phosphate antiporter (periplasm)
   Glycerol 3-phosphate [periplasm] + Phosphate [cytosol] -> Glycerol 3-phosphate [cytosol] + Phosphate [periplasm]
   Genes: glpT [b2240]

168. D-glycerate transport via proton symport, reversible (periplasm)
   (R)-Glycerate [periplasm] + H+ [periplasm] <-> (R)-Glycerate [cytosol] + H+ [cytosol]
   Genes: garP [b3127] or gudP [b2789]

169. Glycolate transport via proton symport, reversible (periplasm)
   Glycolate [periplasm] + H+ [periplasm] <-> Glycolate [cytosol] + H+ [cytosol]
   Genes: lldP [b3603] or glcA [b2975]

170. Glycolate transport via sodium symport (periplasm)
   Glycolate [periplasm] + Sodium [periplasm] -> Glycolate [cytosol] + Sodium [cytosol]
   Genes: actP [b4067]

171. Glycerol transport via channel (periplasm)
   Glycerol [cytosol] <-> Glycerol [periplasm]
   Genes: glpF [b3927] (can also be spontaneous)

172. Guanine transport in via proton symport (periplasm)
   Guanine [periplasm] + H+ [periplasm] -> Guanine [cytosol] + H+ [cytosol]
   Genes: xanP [b3654]

173. Guanine transport via diffusion (periplasm)
   Guanine [periplasm] <-> Guanine [cytosol]
   Genes: ghxQ [b4464] or ghxP [b4064]

174. H2O transport via diffusion (periplasm)
   H2O [periplasm] <-> H2O [cytosol]
   Genes: aqpZ [b0875] (can also be spontaneous)

175. H2s transport (periplasm)
   Hydrogen sulfide [cytosol] -> Hydrogen sulfide [periplasm]
   Genes: none (spontaneous)

176. Hydrogen transport diffusion (periplasm)
   Hydrogen [periplasm] <-> Hydrogen [cytosol]
   Genes: none (spontaneous)

177. 3-hydroxycinnamic acid transport via proton symport, reversible (periplasm)
   3-hydroxycinnamic acid [periplasm] + H+ [periplasm] <-> 3-hydroxycinnamic acid [cytosol] + H+ [cytosol]
   Genes: mhpT [b0353]

178. Hexanoate transport via proton symport, reversible (periplasm)
   H+ [periplasm] + Hexanoate (n-C6:0) [periplasm] <-> H+ [cytosol] + Hexanoate (n-C6:0) [cytosol]
   Genes: atoE [b2223]

179. L-histidine transport via ABC system (periplasm), EC 3.6.3.21
   ATP [cytosol] + H2O [cytosol] + L-Histidine [periplasm] -> ADP [cytosol] + H+ [cytosol] + L-Histidine [cytosol] + Phosphate [cytosol]
   Genes: hisM [b2307] and hisP [b2306] and hisQ [b2308] and hisJ [b2309]

180. L-histidine reversible transport via proton symport (periplasm)
   H+ [periplasm] + L-Histidine [periplasm] <-> H+ [cytosol] + L-Histidine [cytosol]
   Genes: aroP [b0112]

181. L-homoserineserine efflux via proton symport
   H+ [periplasm] + L-Homoserine [cytosol] -> H+ [cytosol] + L-Homoserine [periplasm]
   Genes: rhtA [b0813] or rhtB [b3824]

182. 3-(3-hydroxyphenyl)propionate transport via proton symport, reversible (periplasm)
   3-(3-hydroxy-phenyl)propionate [periplasm] + H+ [periplasm] <-> 3-(3-hydroxy-phenyl)propionate [cytosol] + H+ [cytosol]
   Genes: mhpT [b0353]

183. Hypoxanthine transport (periplasm)
   Hypoxanthine [periplasm] <-> Hypoxanthine [cytosol]
   Genes: ghxP [b4064] or ghxQ [b4464]

184. L-idonate transport via proton symport, reversible (periplasm), EC 3.6.3
   H+ [periplasm] + L-Idonate [periplasm] <-> H+ [cytosol] + L-Idonate [cytosol]
   Genes: idnT [b4265]

185. Na+/myo-inositol symporter (periplasm)
   Myo-Inositol [periplasm] + Sodium [periplasm] -> Myo-Inositol [cytosol] + Sodium [cytosol]
   Genes: yidK [b3679]

186. Isethionate transport via ABC system (periplasm)
   ATP [cytosol] + H2O [cytosol] + Isethionic acid [periplasm] -> ADP [cytosol] + H+ [cytosol] + Isethionic acid [cytosol] + Phosphate [cytosol]
   Genes: (tauA [b0365] and tauB [b0366] and tauC [b0367]) or (ssuB [b0933] and ssuC [b0934] and ssuA [b0936])

187. KDO(2)-lipid IV A transport via ABC system (periplasm)
   ATP [cytosol] + H2O [cytosol] + KDO(2)-lipid IV(A) [cytosol] -> ADP [cytosol] + H+ [cytosol] + KDO(2)-lipid IV(A) [periplasm] + Phosphate [cytosol]
   Genes: msbA [b0914]

188. L-alanyl-D-glutamate transport in via proton symport (periplasm)
   L-alanine-D-glutamate [periplasm] + H+ [periplasm] -> L-alanine-D-glutamate [cytosol] + H+ [cytosol]
   Genes: dtpD [b0709] or dtpA [b1634] or dtpB [b3496] or dtpC [b4130]

189. L-alanyl-L-glutamate transport in via proton symport (periplasm)
   L-alanine-L-glutamate [periplasm] + H+ [periplasm] -> L-alanine-L-glutamate [cytosol] + H+ [cytosol]
   Genes: dtpA [b1634] or dtpB [b3496] or dtpC [b4130] or dtpD [b0709]

190. Lipoate transport via proton symport (periplasm)
   H+ [periplasm] + Lipoate [periplasm] -> H+ [cytosol] + Lipoate [cytosol]

191. L-Lyxose transport via proton symport (periplasm)
   H+ [periplasm] + L-Lyxose [periplasm] -> H+ [cytosol] + L-Lyxose [cytosol]
   Genes: rhaT [b3907]

192. L-lactate reversible transport via proton symport (periplasm)
   H+ [periplasm] + L-Lactate [periplasm] <-> H+ [cytosol] + L-Lactate [cytosol]
   Genes: lldP [b3603] or glcA [b2975]

193. D-Malate transport via proton symport (2 H) (periplasm)
   2 H+ [periplasm] + D-Malate [periplasm] -> 2 H+ [cytosol] + D-Malate [cytosol]
   Genes: dctA [b3528]

194. Maltohexaose transport via ABC system (periplasm)
   ATP [cytosol] + H2O [cytosol] + Maltohexaose [periplasm] -> ADP [cytosol] + H+ [cytosol] + Maltohexaose [cytosol] + Phosphate [cytosol]
   Genes: malE [b4034] and malG [b4032] and malF [b4033] and malK [b4035]

195. Maltopentaose transport via ABC system (periplasm)
   ATP [cytosol] + H2O [cytosol] + Maltopentaose [periplasm] -> ADP [cytosol] + H+ [cytosol] + Maltopentaose [cytosol] + Phosphate [cytosol]
   Genes: malK [b4035] and malG [b4032] and malF [b4033] and malE [b4034]

196. Maltotriose transport via ABC system (periplasm), EC 3.6.3
   ATP [cytosol] + H2O [cytosol] + Maltotriose [periplasm] -> ADP [cytosol] + H+ [cytosol] + Maltotriose [cytosol] + Phosphate [cytosol]
   Genes: malE [b4034] and malK [b4035] and malF [b4033] and malG [b4032]

197. Maltotetraose transport via ABC system (periplasm), EC 3.6.3
   ATP [cytosol] + H2O [cytosol] + Maltotetraose [periplasm] -> ADP [cytosol] + H+ [cytosol] + Maltotetraose [cytosol] + Phosphate [cytosol]
   Genes: malF [b4033] and malG [b4032] and malE [b4034] and malK [b4035]

198. Maltose transport via ABC system (periplasm), EC 3.6.3.19
   ATP [cytosol] + H2O [cytosol] + Maltose [periplasm] -> ADP [cytosol] + H+ [cytosol] + Maltose [cytosol] + Phosphate [cytosol]
   Genes: malF [b4033] and malK [b4035] and malG [b4032] and malE [b4034]

199. Maltose transport via PEP:Pyr PTS (periplasm)
   Maltose [periplasm] + Phosphoenolpyruvate [cytosol] -> Maltose 6'-phosphate [cytosol] + Pyruvate [cytosol]
   Genes: malX [b1621] and crr [b2417] and ptsH [b2415] and ptsI [b2416]

200. Mannose-6-phosphate transport via phosphate antiport (periplasm)
   D-Mannose 6-phosphate [periplasm] + 2 Phosphate [cytosol] -> D-Mannose 6-phosphate [cytosol] + 2 Phosphate [periplasm]
   Genes: uhpT [b3666]

201. 2-O-alpha-mannosyl-D-glycerate transport via PEP:Pyr PTS (periplasm)
   2(alpha-D-Mannosyl)-D-glycerate [periplasm] + Phosphoenolpyruvate [cytosol] -> 2(alpha-D-Mannosyl-6-phosphate)-D-glycerate [cytosol] + Pyruvate [cytosol]
   Genes: ptsH [b2415] and mngA [b0731] and ptsI [b2416]

202. D-mannose transport via PEP:Pyr PTS (periplasm)
   D-Mannose [periplasm] + Phosphoenolpyruvate [cytosol] -> D-Mannose 6-phosphate [cytosol] + Pyruvate [cytosol]
   Genes: manZ [b1819] and manY [b1818] and manX [b1817] and ptsI [b2416] and ptsH [b2415]

203. Methanol reversible transport via diffusion (periplasm)
   Methanol [periplasm] <-> Methanol [cytosol]
   Genes: none (spontaneous)

204. Methylpshophonic acid abc transporter
   ATP [cytosol] + H2O [cytosol] + Methylphosphonic acid [periplasm] -> ADP [cytosol] + H+ [cytosol] + Methylphosphonic acid [cytosol] + Phosphate [cytosol]
   Genes: phnE1 [b4104] and phnD [b4105] and phnC [b4106]

205. D-methionine transport via ABC system (periplasm)
   ATP [cytosol] + H2O [cytosol] + D-Methionine [periplasm] -> ADP [cytosol] + H+ [cytosol] + D-Methionine [cytosol] + Phosphate [cytosol]
   Genes: metI [b0198] and metN [b0199] and metQ [b0197]

206. 1-O-methyl-Beta-D-glucuronate transport via proton symport (periplasm)
   H+ [periplasm] + 1-O-methyl-Beta-D-glucuronate [periplasm] -> H+ [cytosol] + 1-O-methyl-Beta-D-glucuronate [cytosol]
   Genes: uidB [b1616]

207. L-methionine S-oxide transport via ABC system (periplasm)
   ATP [cytosol] + H2O [cytosol] + L-Methionine Sulfoxide [periplasm] -> ADP [cytosol] + H+ [cytosol] + L-Methionine Sulfoxide [cytosol] + Phosphate [cytosol]

208. L-methionine R-oxide transport via ABC system (periplasm)
   ATP [cytosol] + H2O [cytosol] + L-methionine-R-sulfoxide [periplasm] -> ADP [cytosol] + H+ [cytosol] + L-methionine-R-sulfoxide [cytosol] + Phosphate [cytosol]

209. S-methylmethionine permease (periplasm)
   H+ [periplasm] + S-Methyl-L-methionine [periplasm] -> H+ [cytosol] + S-Methyl-L-methionine [cytosol]
   Genes: mmuP [b0260]

210. Mannitol transport via PEP:Pyr PTS (periplasm)
   D-Mannitol [periplasm] + Phosphoenolpyruvate [cytosol] -> D-Mannitol 1-phosphate [cytosol] + Pyruvate [cytosol]
   Genes: (ptsH [b2415] and mtlA [b3599] and ptsI [b2416]) or (ptsH [b2415] and cmtB [b2934] and cmtA [b2933] and ptsI [b2416]) or (ptsH [b2415] and srlB [b2704] and srlA [b2702] and srlE [b2703] and ptsI [b2416])

211. Methanesulfonate transport via ABC system (periplasm)
   ATP [cytosol] + H2O [cytosol] + Methanesulfonate [periplasm] -> ADP [cytosol] + H+ [cytosol] + Methanesulfonate [cytosol] + Phosphate [cytosol]
   Genes: ssuB [b0933] and ssuA [b0936] and ssuC [b0934]

212. Nicotinic acid uptake (periplasm)
   Nicotinate [periplasm] -> Nicotinate [cytosol]

213. NMN permease (periplasm)
   NMN [periplasm] -> NMN [cytosol]
   Genes: pnuC [b0751]

214. NMN transport via NMN glycohydrolase (periplasm), EC 3.2.2.14
   H2O [cytosol] + NMN [periplasm] -> H+ [cytosol] + Nicotinamide [cytosol] + Alpha-D-Ribose 5-phosphate [cytosol]

215. Orotate transport via proton symport (2 H) (periplasm)
   2 H+ [periplasm] + Orotate [periplasm] -> 2 H+ [cytosol] + Orotate [cytosol]
   Genes: dctA [b3528]

216. Phosphatidate transport via ABC system (n-C12:0, periplasm)
   ATP [cytosol] + H2O [cytosol] + 1,2-didodecanoyl-sn-glycerol 3-phosphate [cytosol] -> ADP [cytosol] + H+ [cytosol] + 1,2-didodecanoyl-sn-glycerol 3-phosphate [periplasm] + Phosphate [cytosol]
   Genes: msbA [b0914]

217. Phosphatidate transport via ABC system (n-C14:0, periplasm)
   ATP [cytosol] + H2O [cytosol] + 1,2-ditetradecanoyl-sn-glycerol 3-phosphate [cytosol] -> ADP [cytosol] + H+ [cytosol] + 1,2-ditetradecanoyl-sn-glycerol 3-phosphate [periplasm] + Phosphate [cytosol]
   Genes: msbA [b0914]

218. Phosphatidate transport via ABC system (n-C14:1, periplasm)
   ATP [cytosol] + H2O [cytosol] + 1,2-ditetradec-7-enoyl-sn-glycerol 3-phosphate [cytosol] -> ADP [cytosol] + H+ [cytosol] + 1,2-ditetradec-7-enoyl-sn-glycerol 3-phosphate [periplasm] + Phosphate [cytosol]
   Genes: msbA [b0914]

219. Phosphatidate transport via ABC system (n-C16:0, periplasm)
   ATP [cytosol] + H2O [cytosol] + 1,2-dihexadecanoyl-sn-glycerol 3-phosphate [cytosol] -> ADP [cytosol] + H+ [cytosol] + 1,2-dihexadecanoyl-sn-glycerol 3-phosphate [periplasm] + Phosphate [cytosol]
   Genes: msbA [b0914]

220. Phosphatidate transport via ABC system (n-C16:1, periplasm)
   ATP [cytosol] + H2O [cytosol] + 1,2-dihexadec-9-enoyl-sn-glycerol 3-phosphate [cytosol] -> ADP [cytosol] + H+ [cytosol] + 1,2-dihexadec-9-enoyl-sn-glycerol 3-phosphate [periplasm] + Phosphate [cytosol]
   Genes: msbA [b0914]

221. Phosphatidate transport via ABC system (n-C18:0, periplasm)
   ATP [cytosol] + H2O [cytosol] + 1,2-dioctadecanoyl-sn-glycerol 3-phosphate [cytosol] -> ADP [cytosol] + H+ [cytosol] + 1,2-dioctadecanoyl-sn-glycerol 3-phosphate [periplasm] + Phosphate [cytosol]
   Genes: msbA [b0914]

222. Phosphatidate transport via ABC system (n-C18:1, periplasm)
   ATP [cytosol] + H2O [cytosol] + 1,2-dioctadec-11-enoyl-sn-glycerol 3-phosphate [cytosol] -> ADP [cytosol] + H+ [cytosol] + 1,2-dioctadec-11-enoyl-sn-glycerol 3-phosphate [periplasm] + Phosphate [cytosol]
   Genes: msbA [b0914]

223. Phenylacetaldehyde reversible transport via proton symport (periplasm)
   H+ [periplasm] + Phenylacetaldehyde [periplasm] <-> H+ [cytosol] + Phenylacetaldehyde [cytosol]

224. Phosphatidylethanolamine transport via ABC system (n-C12:0, periplasm)
   ATP [cytosol] + H2O [cytosol] + Phosphatidylethanolamine (didodecanoyl, n-C12:0) [cytosol] -> ADP [cytosol] + H+ [cytosol] + Phosphatidylethanolamine (didodecanoyl, n-C12:0) [periplasm] + Phosphate [cytosol]
   Genes: msbA [b0914]

225. Phosphatidylethanolamine transport via ABC system (n-C14:0, periplasm)
   ATP [cytosol] + H2O [cytosol] + Phosphatidylethanolamine (ditetradecanoyl, n-C14:0) [cytosol] -> ADP [cytosol] + H+ [cytosol] + Phosphatidylethanolamine (ditetradecanoyl, n-C14:0) [periplasm] + Phosphate [cytosol]
   Genes: msbA [b0914]

226. Phosphatidylethanolamine transport via ABC system (n-C14:1, periplasm)
   ATP [cytosol] + H2O [cytosol] + Phosphatidylethanolamine (ditetradec-7-enoyl, n-C14:1) [cytosol] -> ADP [cytosol] + H+ [cytosol] + Phosphatidylethanolamine (ditetradec-7-enoyl, n-C14:1) [periplasm] + Phosphate [cytosol]
   Genes: msbA [b0914]

227. Phosphatidylethanolamine transport via ABC system (n-C16:0, periplasm)
   ATP [cytosol] + H2O [cytosol] + Phosphatidylethanolamine (dihexadecanoyl, n-C16:0) [cytosol] -> ADP [cytosol] + H+ [cytosol] + Phosphatidylethanolamine (dihexadecanoyl, n-C16:0) [periplasm] + Phosphate [cytosol]
   Genes: msbA [b0914]

228. Phosphatidylethanolamine transport via ABC system (n-C16:1, periplasm)
   ATP [cytosol] + H2O [cytosol] + Phosphatidylethanolamine (dihexadec-9enoyl, n-C16:1) [cytosol] -> ADP [cytosol] + H+ [cytosol] + Phosphatidylethanolamine (dihexadec-9enoyl, n-C16:1) [periplasm] + Phosphate [cytosol]
   Genes: msbA [b0914]

229. Phosphatidylethanolamine transport via ABC system (n-C18:0, periplasm)
   ATP [cytosol] + H2O [cytosol] + Phosphatidylethanolamine (dioctadecanoyl, n-C18:0) [cytosol] -> ADP [cytosol] + H+ [cytosol] + Phosphatidylethanolamine (dioctadecanoyl, n-C18:0) [periplasm] + Phosphate [cytosol]
   Genes: msbA [b0914]

230. Phosphatidylethanolamine transport via ABC system (n-C18:1, periplasm)
   ATP [cytosol] + H2O [cytosol] + Phosphatidylethanolamine (dioctadec-11-enoyl, n-C18:1) [cytosol] -> ADP [cytosol] + H+ [cytosol] + Phosphatidylethanolamine (dioctadec-11-enoyl, n-C18:1) [periplasm] + Phosphate [cytosol]
   Genes: msbA [b0914]

231. Phosphatidylglycerol transport via ABC system (n-C12:0, periplasm)
   ATP [cytosol] + H2O [cytosol] + Phosphatidylglycerol (didodecanoyl, n-C12:0) [cytosol] -> ADP [cytosol] + H+ [cytosol] + Phosphatidylglycerol (didodecanoyl, n-C12:0) [periplasm] + Phosphate [cytosol]
   Genes: msbA [b0914]

232. Phosphatidylglycerol transport via ABC system (n-C14:0, periplasm)
   ATP [cytosol] + H2O [cytosol] + Phosphatidylglycerol (ditetradecanoyl, n-C14:0) [cytosol] -> ADP [cytosol] + H+ [cytosol] + Phosphatidylglycerol (ditetradecanoyl, n-C14:0) [periplasm] + Phosphate [cytosol]
   Genes: msbA [b0914]

233. Phosphatidylglycerol transport via ABC system (n-C14:1, periplasm)
   ATP [cytosol] + H2O [cytosol] + Phosphatidylglycerol (ditetradec-7-enoyl, n-C14:1) [cytosol] -> ADP [cytosol] + H+ [cytosol] + Phosphatidylglycerol (ditetradec-7-enoyl, n-C14:1) [periplasm] + Phosphate [cytosol]
   Genes: msbA [b0914]

234. Phosphatidylglycerol transport via ABC system (n-C16:0, periplasm)
   ATP [cytosol] + H2O [cytosol] + Phosphatidylglycerol (dihexadecanoyl, n-C16:0) [cytosol] -> ADP [cytosol] + H+ [cytosol] + Phosphatidylglycerol (dihexadecanoyl, n-C16:0) [periplasm] + Phosphate [cytosol]
   Genes: msbA [b0914]

235. Phosphatidylglycerol transport via ABC system (n-C16:1, periplasm)
   ATP [cytosol] + H2O [cytosol] + Phosphatidylglycerol (dihexadec-9-enoyl, n-C16:1) [cytosol] -> ADP [cytosol] + H+ [cytosol] + Phosphatidylglycerol (dihexadec-9-enoyl, n-C16:1) [periplasm] + Phosphate [cytosol]
   Genes: msbA [b0914]

236. Phosphatidylglycerol transport via ABC system (n-C18:0, periplasm)
   ATP [cytosol] + H2O [cytosol] + Phosphatidylglycerol (dioctadecanoyl, n-C18:0) [cytosol] -> ADP [cytosol] + H+ [cytosol] + Phosphatidylglycerol (dioctadecanoyl, n-C18:0) [periplasm] + Phosphate [cytosol]
   Genes: msbA [b0914]

237. Phosphatidylglycerol transport via ABC system (n-C18:1, periplasm)
   ATP [cytosol] + H2O [cytosol] + Phosphatidylglycerol (dioctadec-11-enoyl, n-C18:1) [cytosol] -> ADP [cytosol] + H+ [cytosol] + Phosphatidylglycerol (dioctadec-11-enoyl, n-C18:1) [periplasm] + Phosphate [cytosol]
   Genes: msbA [b0914]

238. Phosphatidylglycerophosphate transport via ABC system (n-C12:0, periplasm)
   ATP [cytosol] + H2O [cytosol] + Phosphatidylglycerophosphate (didodecanoyl, n-C12:0) [cytosol] -> ADP [cytosol] + H+ [cytosol] + Phosphatidylglycerophosphate (didodecanoyl, n-C12:0) [periplasm] + Phosphate [cytosol]
   Genes: msbA [b0914]

239. Phosphatidylglycerophosphate transport via ABC system (n-C14:0, periplasm)
   ATP [cytosol] + H2O [cytosol] + Phosphatidylglycerophosphate (ditetradecanoyl, n-C14:0) [cytosol] -> ADP [cytosol] + H+ [cytosol] + Phosphatidylglycerophosphate (ditetradecanoyl, n-C14:0) [periplasm] + Phosphate [cytosol]
   Genes: msbA [b0914]